One subsystem of AGORA2 Helicobacter pylori Hp H 44, a genome-scale metabolic model of Helicobacter pylori Hp H 44, version 2.01: 24 reactions and 32 genes.
Reactions are grouped by the subsystem they have in other AGORA2 strains.

1. 1-Pyrroline-4-hydroxy-2-carboxylate aminohydrolase (decyclizing), EC 3.5.4.22
   1-Pyrroline-4-hydroxy-2-carboxylate + H2O + H+ ⇌ 2,5-Dioxopentanoate + Ammonium  (cytoplasm)
   Genes: AYS73_RS07745

2. 5-deoxyadenosine nuclosidase
   5-Deoxyadenosine + H2O → 5-deoxyribose + Adenine  (cytoplasm)

3. N-acetylornithine carbamoyltransferase, EC 2.1.3.9
   N(2)-acetyl-L-ornithine + Carbamoyl phosphate → N-Acetyl-L-citrulline + phosphate  (cytoplasm)
   Genes: AYS73_RS02115 or WP_001239889.1

4. Adenosylmethionine Decarboxylase, EC 4.1.1.50
   S-Adenosyl-L-methionine + H+ → S-Adenosylmethioninamine + CO2  (cytoplasm)

5. amidase, EC 3.5.1.4
   4-Guanidinobutanamide + H2O → 4-Guanidinobutanoate + Ammonium  (cytoplasm)
   Genes: AYS73_RS01815

6. L-Arginine:glycine amidinotransferase
   4-Aminobutanoate + L-arginine ⇌ 4-Guanidinobutanoate + Ornithine  (cytoplasm)
   Genes: WP_001155127.1 or AYS73_RS07700

7. ornithine transaminase, EC 2.6.1.13
   2-Oxoglutarate + Ornithine → L-Glutamate 5-semialdehyde + L-glutamate  (cytoplasm)

8. amidase, EC 3.5.1.4
   H2O + 2-Phenylacetamide → Ammonium + phenylacetate  (cytoplasm)
   Genes: AYS73_RS01815

9. amidase, EC 3.5.1.4
   Acetamide + H2O → Acetate + Ammonium  (cytoplasm)
   Genes: AYS73_RS01815

10. amidase, EC 3.5.1.4
   Acrylamide + H2O → acrylate + Ammonium  (cytoplasm)
   Genes: AYS73_RS01815

11. arginine decarboxylase, EC 4.1.1.19
   L-arginine + H+ → agmatinium(2+) + CO2  (cytoplasm)
   Genes: AYS73_RS04160 or WP_001158539.1

12. Agmantine deiminase, EC 3.5.3.12
   agmatinium(2+) + H2O → N-Carbamoylputrescine + Ammonium  (cytoplasm)
   Genes: AYS73_RS00600 or WP_000827197.1

13. Creatinine iminohydrolase
   creatinine + H2O + H+ ⇌ N-Methylhydantoin + Ammonium  (cytoplasm)
   Genes: AYS73_RS04820 or WP_000825020.1 or AYS73_RS04830

14. L-Erythro-4-Hydroxyglutamate:2-Oxoglutarate Aminotransferase, EC 2.6.1.1
   2-Oxoglutarate + erythro-4-hydroxy-L-glutamate(1-) → 4-hydroxy-2-oxoglutarate(2-) + L-glutamate  (cytoplasm)
   Genes: AYS73_RS03550 or WP_001147064.1

15. 2-dehydro-3-deoxy-phosphogluconate aldolase, EC 4.1.2.14
   4-hydroxy-2-oxoglutarate(2-) ⇌ glyoxylate + Pyruvate  (cytoplasm)
   Genes: (AYS73_RS03805 and AYS73_RS03805) or AYS73_RS03805

16. gamma-glutamyl-gamma aminobutyric acid dehydrogenase, EC 1.2.1.-
   gamma-glutamyl-gamma-butyraldehyde + H2O + NADP+ ⇌ gamma-glutamyl-gamma aminobutyric acid + 2 H+ + NADPH  (cytoplasm)
   Genes: AYS73_RS06250 or WP_000860890.1

17. Gamma-glutamyl-gamma aminobutyric acid dehydrogenase, NAD, EC 1.2.1.-
   gamma-glutamyl-gamma-butyraldehyde + H2O + NAD+ ⇌ gamma-glutamyl-gamma aminobutyric acid + 2 H+ + NADH  (cytoplasm)
   Genes: WP_000860890.1 or AYS73_RS06250

18. Glutathionylspermidine synthetase, EC 6.3.1.8
   ATP + Reduced glutathione + Spermidine → ADP + Glutathionylspermidine + H+ + phosphate  (cytoplasm)
   Genes: WP_001197214.1

19. methylthioadenosine nucleosidase, EC 3.2.2.16
   5-Methylthioadenosine + H2O → 5-Methylthio-D-ribose + Adenine  (cytoplasm)

20. L-ProlineNADP+ 5-oxidoreductase, EC 1.5.1.2
   NADP+ + L-proline ⇌ 1-Pyrroline-5-carboxylate + 2 H+ + NADPH  (cytoplasm)
   Genes: WP_000404552.1 or AYS73_RS06075

21. L-ProlineNAD+ 5-Oxidoreductase, EC 1.5.1.2, 1.5.99.8
   NAD+ + L-proline → 1-Pyrroline-5-carboxylate + 2 H+ + NADH  (cytoplasm)
   Genes: AYS73_RS06075 or WP_000404552.1

22. Proline Dehydrogenase, EC 1.5.-.-, 1.5.99.8
   FAD + L-proline → 1-Pyrroline-5-carboxylate + FADH2 + H+  (cytoplasm)
   Genes: AYS73_RS00625

23. Proline dehydrogenase (trans-4-Hydroxy-L-proline), EC 1.5.99.8
   trans-4-hydroxy-L-proline + FAD ⇌ L-1-Pyrroline-3-hydroxy-5-carboxylate + FADH2 + H+  (cytoplasm)
   Genes: AYS73_RS00625

24. urease, EC 3.5.1.5
   H2O + 2 H+ + Urea → CO2 + 2 Ammonium  (cytoplasm)
   Genes: (AYS73_RS00700 and AYS73_RS00705 and AYS73_RS00705) or ((AYS73_RS00690 or WP_000583087.1) and AYS73_RS00675 and (AYS73_RS00685 or WP_000357446.1) and (AYS73_RS00680 or WP_000238762.1)) or AYS73_RS04605

Genes: AYS73_RS07745, AYS73_RS02115, WP_001239889.1, AYS73_RS00600, WP_000827197.1, AYS73_RS01815, WP_001155127.1, AYS73_RS07700, AYS73_RS04160, WP_001158539.1, AYS73_RS04820, WP_000825020.1, AYS73_RS04830, AYS73_RS03805, AYS73_RS03550, WP_001147064.1, AYS73_RS06250, WP_000860890.1, WP_001197214.1, WP_000404552.1, AYS73_RS06075, AYS73_RS00625, AYS73_RS00700, AYS73_RS00705, AYS73_RS00690, WP_000583087.1, AYS73_RS00675, AYS73_RS00685, WP_000357446.1, AYS73_RS00680, WP_000238762.1, AYS73_RS04605

Subsystem: Arginine and proline metabolism